Sulfur cycle - Helicobacter pylori Shi417
KEGG pathway hhr01320
Organism: Helicobacter pylori Shi417 (Prokaryotes > Bacteria > Campylobacterota > Helicobacter)
Derived from the reference map by orthology, which does not show that the pathway is active here.
Class: Pathway map

Sulfur is one of the six most common chemical elements CHNOPS that constitute living organisms. This map shows a biogeochemical cycle of sulfur compounds and how different microorganisms are responsible for chemical transformations under different environments including atmospheric, hydrospheric and lithospheric environments. Details of chemical reactions and responsible enzymes are shown in map00920 for Sulfur metabolism. Here chemical transformations are represented by KEGG modules, including sulfur reduction from elemental sulfur to hydrogen sulfide by sulfur-reducing bacteria and archaea, sulfide oxidation from hydrogen sulfide to elemental sulfur by sulfur-oxidizing phototrophs, sulfur oxidataion from thiosulfate to sulfate by sulfur-oxidizing chemotrophs, dissimilatory sulfate reduction by sulfate-reducing bacteria and archaea, and assimilatory sulfate reduction by both prokaryotes and eukaryotes excluding animals.

## Reactions
- Hydrogen sulfide => L-Cysteine. O-Acetyl-L-serine + Hydrogen sulfide <=> L-Cysteine + Acetate (R00897, EC 2.5.1.47). Catalysed by cysteine synthase: HPSH417_00515.

## Modules complete in this genome
- Cysteine biosynthesis, serine => cysteine (M00021)
